Rectum.out.p_ctg.gfa.seq.fa.len.circular.fa.192 (ParkinsonLab/ChickenGIT_modeling): gamma-hexachlorocyclohexane degradation
Organism: an organism or community that the file does not name
3 reactions and 1 gene.

reaction | equation | compartment | EC | gene rule | PMID
3-oxoadipate:NAD+ oxidoreductase | H+ + NADH + Maleylacetate -> NAD + 3-Oxoadipate | cytosol | 1.3.1.32 | Rectum_out_p_ctg_gfa_seq_fa_len_circular_154177_155604 | -
3-oxoadipate:NADP+ oxidoreductase | H+ + NADPH + Maleylacetate -> NADP + 3-Oxoadipate | cytosol | 1.3.1.32 | Rectum_out_p_ctg_gfa_seq_fa_len_circular_154177_155604 | -
maleylacetate reductase | H+ + NADH + 5-Methylmaleylacetate -> NAD + 2-Methyl-3-oxoadipate | cytosol | 1.3.1.32 | Rectum_out_p_ctg_gfa_seq_fa_len_circular_154177_155604 | -